1840518.6 (emmamglass/bacterialvaginosis_interactions): Exchange and demand reactions
Organism: Gardnerella sp. 30-4
69 reactions.

Boundary reactions, extracellular, both ways: L-ala-L-leu; Mn2+; 3MOP; fructoselysine; Tetradecenoyl-CoA; Oxaloacetate; 3-Oxalomalate; Mg; FADH2; Farnesyldiphosphate; Farnesylfarnesylgeraniol; Dethiobiotin; fe3; Ca2+; 5-Methyltetrahydrofolate; 3-Methyl-2-oxobutanoate; Tetrathionate; hexadecanoyl-acp; tetracosanoate; Selenocysteine; Celloheptaose; Citrate; UDP-N-acetylglucosamine; Acetyl-ACP; Ala-Ala; Co3+; L-ala-L-gln; K+; Cl-; Na+; dAMP; L-met-L-ala; L-Prolinylglycine; Supraene; TPP; Catechol; L-ala-L-his; Malonyl-CoA; L-alanine-D-glutamate-meso-2,6-diaminoheptanedioate-D-alanine; Sphinganine 1-phosphate; Selenite; H+; methymenaquinol 7; H2O; Sulfite; L-Alanine; L-Arginine; L-Asparagine; L-Aspartate; L-Cysteine; L-Glutamine; L-Glutamate; Glycine; L-Histidine; L-Isoleucine; L-Leucine; L-Lysine; L-Methionine; L-Phenylalanine; L-Proline; L-Serine; L-Threonine; L-Tryptophan; L-Tyrosine; L-Valine; D-Glucose; Co2+; Fe2+.
Boundary reactions, cytosol, leaves the system: Biomass.